One subsystem of AGORA2 Staphylococcus epidermidis 528m, a genome-scale metabolic model of Staphylococcus epidermidis 528m, version 2.01: 6 reactions and 7 genes.

- Acetyl-CoA + L-glutamate → N-acetyl-L-glutamate(2-) + CoA + H+ in the cytosol. N-acetylglutamate synthase (EC 2.3.1.1), encoded by 1294272.3.1385_19_1.peg or 1294272.3.1385_19_1.peg.
- N(2)-acetyl-L-ornithine + H2O ⇌ Acetate + Ornithine in the cytosol. Acetylornithine deacetylase, reversible (EC 3.5.1.14, 3.5.1.16), encoded by 1294272.3.1387_8.peg or 1294272.3.2292_16.peg.
- Carbamoyl phosphate + Ornithine ⇌ L-citrulline + H+ + phosphate in the cytosol. ornithine carbamoyltransferase (EC 2.1.3.3), encoded by 1294272.3.2605_21.peg or 1294272.3.507_21.peg or 1294272.3.508_21.peg.
- 2-acetamido-5-oxopentanoate + NADP+ + phosphate ⇌ N-acetyl-L-gamma-glutamyl phosphate(3-) + H+ + NADPH in the cytosol. N-acetyl-g-glutamyl-phosphate reductase (EC 1.2.1.38), encoded by 1294272.3.1386.peg.
- L-Glutamate 5-semialdehyde → 1-Pyrroline-5-carboxylate + H2O + H+ in the cytosol. L-Glutamate 5-Semialdehyde Dehydratase (Spontaneous), no gene assigned.
- S-Adenosylmethioninamine + Putrescine → 5-Methylthioadenosine + H+ + Spermidine in the cytosol. Spermidine Synthase (EC 2.5.1.16), no gene assigned.

Genes: 1294272.3.1385_19_1.peg, 1294272.3.1387_8.peg, 1294272.3.2292_16.peg, 1294272.3.1386.peg, 1294272.3.2605_21.peg, 1294272.3.507_21.peg, 1294272.3.508_21.peg

Subsystem: Urea cycle